Glyoxylate and dicarboxylate metabolism in Escherichia coli 2851500
Subsystem of AGORA2 Escherichia coli 2851500, a genome-scale metabolic model of Escherichia coli 2851500, version 2.01. It holds 20 reactions and 42 genes.

- 2-Hydroxy-3-oxoadipate + Carbon dioxide ⇌ 2-Oxoglutarate + glyoxylate + proton in the cytosol. 2-Hydroxy-3-oxoadipate glyoxylate-lyase (carboxylating), encoded by EC2851500_RS13355.
- 2 glyoxylate + proton → 2-Hydroxy-3-oxopropanoate + Carbon dioxide in the cytosol. glyoxalate carboligase (EC 4.1.1.47), encoded by EC2851500_RS03640 or WP_001096881.1. MetaNetX MNXR2736.
- 3-hydroxypyruvate ⇌ 2-Hydroxy-3-oxopropanoate in the cytosol. hydroxypyruvate isomerase (EC 5.3.1.22), encoded by EC2851500_RS03645 or WP_001460571.1 or EC2851500_RS15955. MetaNetX MNXR3014.
- 2-Hydroxy-3-oxopropanoate + proton + Nicotinamide adenine dinucleotide - reduced → D-glycerate + Nicotinamide adenine dinucleotide in the cytosol. tartronate semialdehyde reductase irreversible, encoded by (WP_001303675.1 or WP_000765839.1 or EC2851500_RS03650 or EC2851500_RS18925) or (WP_000765839.1 or WP_001303675.1 or EC2851500_RS03650 or EC2851500_RS18925).
- ATP + D-glycerate → D-Glycerate 2-phosphate + ADP + proton in the cytosol. Glycerate Kinase (EC 2.7.1.165, 2.7.1.31), encoded by WP_000789751.1 or EC2851500_RS14360 or EC2851500_RS09770. KEGG R08572; MetaNetX MNXR100329.
- 2-Hydroxy-3-oxopropanoate + proton + Nicotinamide adenine dinucleotide phosphate - reduced ⇌ D-glycerate + Nicotinamide adenine dinucleotide phosphate in the cytosol. tartronate semialdehyde reductase, NADP (EC 1.1.1.60), encoded by (WP_000765839.1 or WP_001303675.1 or EC2851500_RS03650 or EC2851500_RS18925) or (WP_001303675.1 or WP_000765839.1 or EC2851500_RS18925 or EC2851500_RS03650). MetaNetX MNXR6034.
- glyoxylate + Water + Nicotinamide adenine dinucleotide → 2 proton + Nicotinamide adenine dinucleotide - reduced + oxalate(2-) in the cytosol. Glyoxylate Oxidase, encoded by WP_000115948.1 or WP_000183978.1 or WP_001489631.1 or WP_001075711.1. MetaNetX MNXR100304.
- Coenzyme A + proton + L-malate ⇌ Acetyl-CoA + glyoxylate + Water in the cytosol. Glyoxylate synthase, reversible (EC 2.3.3.9), encoded by 1116128.3.3511_45.peg or 1116128.3.4593_44.peg. MetaNetX MNXR3388.
- Formate + Nicotinamide adenine dinucleotide → Carbon dioxide + Nicotinamide adenine dinucleotide - reduced in the cytosol. Formate Dehydrogenase (EC 1.2.1.2), encoded by EC2851500_RS08765 or (EC2851500_RS08755 or EC2851500_RS08750) or EC2851500_RS08760 or EC2851500_RS20825 or (EC2851500_RS22780 or EC2851500_RS22775) or EC2851500_RS22765 or EC2851500_RS22770 or EC2851500_RS22785. Rhea 15988; KEGG R00519; MetaNetX MNXR99475.
- glycolaldehyde + Water + Nicotinamide adenine dinucleotide ⇌ glycolate + 2 proton + Nicotinamide adenine dinucleotide - reduced in the cytosol. Glycolaldehyde dehydrogenase (EC 1.2.1.21), encoded by EC2851500_RS08585. MetaNetX MNXR2565.
- glycolate + O2 → glyoxylate + Hydrogen peroxide in the cytosol. Glycolate oxidase (EC 1.1.3.15), encoded by WP_000026117.1 or (unknown gene and EC2851500_RS18035). Rhea 25314; KEGG R00475; MetaNetX MNXR100338.
- glycolate + Ubiquinone-8 → glyoxylate + Ubiquinol-8 in the cytosol. Glycolate oxidase (EC 1.1.3.15), encoded by EC2851500_RS18030 and EC2851500_RS18025 and EC2851500_RS18035. MetaNetX MNXR55600.
- glycolate + Menaquinone 8 → glyoxylate + Menaquinol 8 in the cytosol. Glycolate oxidase (EC 1.1.3.15), encoded by EC2851500_RS18035 and EC2851500_RS18030 and EC2851500_RS18025. MetaNetX MNXR69173.
- 2-Demethylmenaquinone 8 + glycolate → 2-Demethylmenaquinol 8 + glyoxylate in the cytosol. Glycolate oxidase (EC 1.1.3.15), encoded by EC2851500_RS18030 and EC2851500_RS18025 and EC2851500_RS18035. MetaNetX MNXR69174.
- proton + (S)-lactaldehyde + Nicotinamide adenine dinucleotide - reduced ⇌ (S)-propane-1,2-diol + Nicotinamide adenine dinucleotide in the cytosol. lacaldehyde reductase (S-propane-1,2-diol forming) (EC 1.1.1.77), encoded by (EC2851500_RS16285 or WP_000013588.1) or (EC2851500_RS16285 or WP_000013588.1). Rhea 15936; KEGG R02258; MetaNetX MNXR95714.
- 2-phosphonatoglycolate(3-) + Water → glycolate + hydrogenphosphate in the cytosol. Phosphoglycolate Phosphatase (EC 3.1.3.18), encoded by EC2851500_RS20040 or WP_001031729.1. MetaNetX MNXR4193.
- proton + L-tartrate → Carbon dioxide + D-glycerate in the cytosol. (R,R)-tartrate carboxy-lyase (D-glycerate-forming), irreversible, encoded by EC2851500_RS11140 and EC2851500_RS11140.
- L-tartrate → Water + Oxaloacetate in the cytosol. L(+)-tartrate dehydratase (EC 4.2.1.32), encoded by EC2851500_RS18485 or EC2851500_RS18480. MetaNetX MNXR8544.
- Nicotinamide adenine dinucleotide + L-tartrate ⇌ proton + Nicotinamide adenine dinucleotide - reduced + Oxaloglycolate in the cytosol. tartrate dehydrogenase (EC 1.1.1.93), encoded by (EC2851500_RS11140 and EC2851500_RS11140) or (EC2851500_RS11140 or WP_000978509.1). MetaNetX MNXR93883.
- Nicotinamide adenine dinucleotide + meso-Tartrate ⇌ proton + Nicotinamide adenine dinucleotide - reduced + Oxaloglycolate in the cytosol. meso-Tartaric acid:NAD+ oxidoreductase (EC 1.1.1.93), encoded by (EC2851500_RS11140 and EC2851500_RS11140) or (EC2851500_RS11140 or WP_000978509.1). MetaNetX MNXR7120.

Genes: EC2851500_RS13355, EC2851500_RS08765, EC2851500_RS08755, EC2851500_RS08750, EC2851500_RS08760, EC2851500_RS20825, EC2851500_RS22780, EC2851500_RS22775, EC2851500_RS22765, EC2851500_RS22770, EC2851500_RS22785, EC2851500_RS08585, EC2851500_RS03640, WP_001096881.1, WP_000115948.1, WP_000183978.1, WP_001489631.1, WP_001075711.1, 1116128.3.3511_45.peg, 1116128.3.4593_44.peg, WP_000789751.1, EC2851500_RS14360, EC2851500_RS09770, WP_000026117.1, EC2851500_RS18035, EC2851500_RS18030, EC2851500_RS18025, EC2851500_RS03645, WP_001460571.1, EC2851500_RS15955, EC2851500_RS16285, WP_000013588.1, EC2851500_RS20040, WP_001031729.1, EC2851500_RS11140, EC2851500_RS18485, EC2851500_RS18480, WP_000978509.1, WP_001303675.1, WP_000765839.1, EC2851500_RS03650, EC2851500_RS18925